filtered-Reactions.tbl (DriesClose/Validation-PaRMMoSaHN): tetrahydromonapterin biosynthesis
Organism: an organism or community that the file does not name
5 reactions and 1 gene.

- H2O + GTP -> 2 H+ + Formate + 7,8-Dihydroneopterin 3'-triphosphate in the cytosol. GTP 7,8-8,9-dihydrolase (EC 3.5.4.16), encoded by HFBJIN_13255.
- H2O + Formamidopyrimidine nucleoside triphosphate <-> H+ + Formate + 2,5-Diaminopyrimidine nucleoside triphosphate in the cytosol. formamidopyrimidine nucleoside triphosphate amidohydrolase (EC 3.5.4.16), encoded by HFBJIN_13255.
- 2,5-Diaminopyrimidine nucleoside triphosphate <-> 2,5-Diamino-6-(5'-triphosphoryl-3',4'-trihydroxy-2'-oxopentyl)- amino-4-oxopyrimidine in the cytosol. 2,5-Diaminopyrimidine nucleoside triphosphate mutase (EC 3.5.4.16), encoded by HFBJIN_13255.
- 2,5-Diamino-6-(5'-triphosphoryl-3',4'-trihydroxy-2'-oxopentyl)- amino-4-oxopyrimidine -> H2O + 7,8-Dihydroneopterin 3'-triphosphate in the cytosol. 2-Amino-4-hydroxy-6-(erythro-1,2,3-trihydroxypropyl) dihydropteridine triphosphate hydrolase (EC 3.5.4.16), encoded by HFBJIN_13255.
- H2O + GTP -> H+ + Formamidopyrimidine nucleoside triphosphate in the cytosol. GTP 8,9-hydrolase (EC 3.5.4.16), encoded by HFBJIN_13255.